The Consensus Genome-Scale Metabolic Model of Yeast (uditakankananonononono/weird-11-ai-evolved-biofactories): Galactose metabolism
Organism: Saccharomyces cerevisiae S288C
10 reactions and 6 genes.

- ATP + alpha-D-Galactose -> ADP + alpha-D-galactose 1-phosphate + H+ in the cytoplasm. ATP:alpha-D-galactose 1-phosphotransferase, encoded by GAL3. KEGG R01092; MetaNetX MNXR99985. added after new annotation (PR #142)
- alpha-D-galactose 1-phosphate + H+ + UTP -> diphosphate + UDP-D-galactose in the cytoplasm. galactose-1-phosphate uridylyltransferase (EC 2.7.7.12), encoded by GAL7. KEGG R00502; MetaNetX MNXR100014.
- UDP-D-glucose <-> UDP-D-galactose in the cytoplasm. UDPglucose 4-epimerase (EC 5.1.3.2, 5.1.3.3), encoded by GAL10. KEGG R00291; MetaNetX MNXR143428. MetaNetX ID curated (PR #220) | KEGG ID curated (PR #220)
- alpha-D-galactose 1-phosphate + UDP-D-glucose <-> D-glucose 1-phosphate + UDP-D-galactose in the cytoplasm. UDPglucose--hexose-1-phosphate uridylyltransferase (EC 2.7.7.12), encoded by GAL7. KEGG R00955; MetaNetX MNXR143436. MetaNetX ID curated (PR #220)
- D-glucose 1-phosphate + H+ + UTP <-> diphosphate + UDP-D-glucose in the cytoplasm. UTP-glucose-1-phosphate uridylyltransferase (EC 2.7.7.9), encoded by YHL012W or UGP1. PMID 7588797. KEGG R00289; MetaNetX MNXR143121. MetaNetX ID curated (PR #220)
- ATP + D-tagatose -> ADP + H+ + D-tagatofuranose 6-phosphate in the cytoplasm. ATP:D-tagatose 6-phosphotransferase (EC 2.7.1.101), no gene assigned. KEGG R02927; MetaNetX MNXR107830. added after the Biolog update (PR #149); seed:rxn02094;D-tagatose_C Source
- D-tagatofuranose 6-phosphate <-> D-fructose 6-phosphate in the cytoplasm. D-tagatose 6-phosphate 4-epimerase, no gene assigned. added after the Biolog update (PR #149); D-tagatose_C Source
- H2O + stachyose -> D-galactose + raffinose in the cytoplasm. a-galactosidase (stachyose) (EC 3.2.1.22), no gene assigned. KEGG R03634; MetaNetX MNXR100010. metabolites observed in metabolomics data (PR #156)
- ATP + D-galactose -> ADP + alpha-D-galactose 1-phosphate + H+ in the cytoplasm. galactokinase (EC 2.7.1.6), encoded by GAL1. KEGG R01092; MetaNetX MNXR99985.
- sucrose + stachyose -> 2 raffinose in the cytoplasm. stachyose synthase (EC 2.4.1.-), no gene assigned. MetaNetX MNXR122225. metabolites observed in metabolomics data (PR #156)